One subsystem of Gut microbiome atlas model msp_0574c, a genome-scale metabolic model of Fusobacterium necrophorum (metagenomic species pangenome msp_0574c): 7 reactions.
The model file names no subsystems; reactions are grouped by the subsystem or pathway that their identifiers have in BiGG, VMH, KEGG or MetaCyc, so a group may be only a fragment of its pathway.

1. Acetyl-CoA:acetyl-CoA C-acetyltransferase, EC 2.3.1.9, 2.3.1.16
   CoA + 3-Oxohexanoyl-CoA → Acetyl-CoA + Butyryl-CoA  (cytosol)

2. (S)-3-Hydroxydodecanoyl-CoA hydro-lyase, EC 4.2.1.17, 4.2.1.74
   (S)-3-Hydroxydodecanoyl-CoA ⇌ H2O + (2E)-Dodecenoyl-CoA  (cytosol)

3. (S)-3-Hydroxyhexadecanoyl-CoA hydro-lyase, EC 4.2.1.17, 4.2.1.74
   (S)-3-Hydroxyhexadecanoyl-CoA ⇌ H2O + (2E)-Hexadecenoyl-CoA  (cytosol)

4. (S)-3-Hydroxytetradecanoyl-CoA hydro-lyase, EC 4.2.1.17, 4.2.1.74
   (S)-3-Hydroxytetradecanoyl-CoA ⇌ H2O + (2E)-Tetradecenoyl-CoA  (cytosol)

5. (S)-Hydroxydecanoyl-CoA hydro-lyase, EC 4.2.1.17, 4.2.1.74
   (S)-Hydroxydecanoyl-CoA ⇌ H2O + (2E)-Decenoyl-CoA  (cytosol)

6. (S)-Hydroxyoctanoyl-CoA hydro-lyase, EC 4.2.1.17, 4.2.1.74
   (S)-Hydroxyoctanoyl-CoA ⇌ H2O + (2E)-Octenoyl-CoA  (cytosol)

7. (S)-Hydroxyhexanoyl-CoA hydro-lyase, EC 4.2.1.17, 4.2.1.74
   (S)-Hydroxyhexanoyl-CoA ⇌ H2O + (2E)-Hexenoyl-CoA  (cytosol)

Subsystem: Fatty acid elongation